# Cardiolipin Biosynthesis CL(i-13:0/i-14:0/17:0/i-19:0) (SMP0502935)

Organism: Mus musculus
Category: Metabolite Pathway / Metabolic

## Reactions among these elements
1. Dihydroxyacetone phosphate + NADH => Glycerol 3-phosphate + NAD; catalyst: Glycerol-3-phosphate dehydrogenase [NAD(+)], cytoplasmic (Gpd1)
2. Isotridecanoyl-CoA + Glycerol 3-phosphate => Coenzyme A + LysoPA(i-13:0/0:0); catalyst: Glycerol-3-phosphate acyltransferase
3. LysoPA(i-13:0/0:0) + Isotetradecanoyl-CoA => PA(i-13:0/i-14:0) + Coenzyme A; catalyst: 1-Acyl-sn-glycerol-3-phosphate acyltransferase epsilon
4. Cytidine triphosphate + PA(i-13:0/i-14:0) => Pyrophosphate + CDP-DG(i-13:0/i-14:0); catalyst: Phosphatidate cytidylyltransferase 2
5. CDP-DG(i-13:0/i-14:0) + Glycerol 3-phosphate => PGP(i-13:0/i-14:0) + Cytidine monophosphate; catalyst: CDP-diacylglycerol--glycerol-3-phosphate 3-phosphatidyltransferase, mitochondrial

## Proteins
Glycerol-3-phosphate dehydrogenase [NAD(+)], cytoplasmic (Gpd1, P13707); Glycerol-3-phosphate dehydrogenase [NAD(+)], cytoplasmic (Gpd1, Q5DTS5); 1-Acyl-sn-glycerol-3-phosphate acyltransferase epsilon (Agpat5, Q9D1E8); 1-acyl-sn-glycerol-3-phosphate acyltransferase epsilon (Agpat5, Q8CGN6); Phosphatidate cytidylyltransferase 2 (Cds2, Q99L43); Phosphatidate cytidylyltransferase 2 (Cds2, Q6NSU1); CDP-diacylglycerol--glycerol-3-phosphate 3-phosphatidyltransferase, mitochondrial (Pgs1, Q8BHF7); CDP-diacylglycerol--glycerol-3-phosphate 3-phosphatidyltransferase, mitochondrial (Pgs1, Q8R4R7); Phosphatidylglycerophosphatase and protein-tyrosine phosphatase 1 (Ptpmt1, Q66GT5); Phosphatidylglycerophosphatase and protein-tyrosine phosphatase 1 (Ptpmt1, Q9D622); Glycerol-3-phosphate acyltransferase; Cardiolipin synthase

## Genes in the diagram
Gpam, Crls1

## Metabolites
CDP-DG(i-13:0/i-14:0); Coenzyme A; Cytidine monophosphate; Cytidine triphosphate; Dihydroxyacetone phosphate; Glycerol 3-phosphate; Hydrogen Ion; Isotetradecanoyl-CoA; Isotridecanoyl-CoA; LysoPA(i-13:0/0:0); NAD; NADH; PA(i-13:0/i-14:0); PG(16:0/16:0); PGP(i-13:0/i-14:0); Phosphate; Pyrophosphate; Water

## Description
Cardiolipin (CL) is an important component of the inner mitochondrial membrane where it constitutes about 20% of the total lipid composition. It is essential for the optimal function of numerous enzymes that are involved in mitochondrial energy metabolism (Wikipedia). Cardiolipin biosynthesis occurs mainly in the mitochondria, but there also exists an alternative synthesis route for CDP-diacylglycerol that takes place in the endoplasmic reticulum. This second route may supplement this pathway. All membrane-localized enzymes are coloured dark green in the image. First, dihydroxyacetone phosphate (or glycerone phosphate) from glycolysis is used by the cytosolic enzyme glycerol-3-phosphate dehydrogenase [NAD(+)] to synthesize sn-glycerol 3-phosphate. Second, the mitochondrial outer membrane enzyme glycerol-3-phosphate acyltransferase esterifies an acyl-group to the sn-1 position of sn-glycerol 3-phosphate to form 1-acyl-sn-glycerol 3-phosphate (lysophosphatidic acid or LPA). Third, the enzyme 1-acyl-sn-glycerol-3-phosphate acyltransferase converts LPA into phosphatidic acid (PA or 1,2-diacyl-sn-glycerol 3-phosphate) by esterifying an acyl-group to the sn-2 position of the glycerol backbone. PA is then transferred to the inner mitochondrial membrane to continue cardiolipin synthesis. Fourth, magnesium-dependent phosphatidate cytidylyltransferase catalyzes the conversion of PA into CDP-diacylglycerol. Fifth, CDP-diacylglycerol--glycerol-3-phosphate 3-phosphatidyltransferase synthesizes phosphatidylglycerophosphate (PGP). Sixth, phosphatidylglycerophosphatase and protein-tyrosine phosphatase dephosphorylates PGP to form phosphatidylglycerol (PG). Last, cardiolipin synthase catalyzes the synthesis of cardiolipin by transferring a phosphatidyl group from a second CDP-diacylglycerol to PG. It requires a divalent metal cation cofactor.

## References
PMID 3027100, PMID 3755721, PMID 3015943, PMID 1721057, PMID 16682971, PMID 16141072